AGORA2 Escherichia coli KTE33: Aminosugar metabolism
Organism: Escherichia coli KTE33
18 reactions and 31 genes.

1. N-Acetylneuraminate lyase, EC 4.1.3.3
   N-acetylneuraminate → N-acetyl-D-mannosamine + Pyruvate  (cytosol)
   Genes: (WEW_RS06375 or WP_000224706.1) or (WP_000224706.1 or WEW_RS06375)

2. N-Acetyl-D-Mannosamine Kinase, EC 2.7.1.60
   N-acetyl-D-mannosamine + ATP → N-acetyl-D-mannosamine 6-phosphate(2-) + ADP + proton  (cytosol)
   Genes: WP_016159485.1 or WEW_RS06390

3. N-acetylmannosamine 6-phosphate epimerase, EC 5.1.3.9
   N-acetyl-D-mannosamine 6-phosphate(2-) ⇌ N-acetyl-D-glucosamine 6-phosphate(2-)  (cytosol)
   Genes: WP_000054240.1 or WEW_RS06385

4. Phosphoacetylglucosamine Mutase, EC 5.4.2.3
   N-acetyl-D-glucosamine 6-phosphate(2-) ⇌ N-Acetyl-D-glucosamine 1-phosphate  (cytosol)
   Genes: WP_000816471.1 or WP_016159523.1 or WEW_RS06930

5. UDP-N-Acetylglucosamine Diphosphorylase, EC 2.7.7.23
   N-Acetyl-D-glucosamine 1-phosphate + proton + UTP → Diphosphate + UDP-N-acetyl-alpha-D-glucosamine(2-)  (cytosol)
   Genes: 1169351.3.3636_5_4.peg

6. UDP-N-acetylglucosamine 2-epimerase, EC 5.1.3.14
   UDP-N-acetyl-alpha-D-glucosamine(2-) ⇌ UDP-N-acetyl-D-mannosamine  (cytosol)
   Genes: WEW_RS12440 or WP_010349832.1

7. UDP-N-acetyl-D-mannosamine oxidoreductase, EC 1.1.1.336
   Water + 2 Nicotinamide adenine dinucleotide + UDP-N-acetyl-D-mannosamine → 3 proton + 2 Nicotinamide adenine dinucleotide - reduced + UDP-N-acetyl-D-mannosaminouronate  (cytosol)
   Genes: WEW_RS12435 or WP_000006633.1

8. UDP-N-acetyl-D-glucosamine 2-epimerase (Hydrolysis), EC 3.2.1.183, 5.1.3.14, 5.1.3.7
   Water + UDP-N-acetyl-alpha-D-glucosamine(2-) ⇌ N-acetyl-D-mannosamine + proton + UDP  (cytosol)
   Genes: WP_010349832.1 or WEW_RS12440

9. N-Acetyl-D-mannosamine 6-phosphate hydrolase
   N-acetyl-D-mannosamine + hydrogenphosphate ⇌ N-acetyl-D-mannosamine 6-phosphate(2-) + Water  (cytosol)
   Genes: WP_000138761.1

10. UDP-N-Acetylglucosamine 4-Epimerase, EC 5.1.3.7
   UDP-N-acetyl-alpha-D-glucosamine(2-) ⇌ UDP-N-acetyl-D-galactosamine(2-)  (cytosol)
   Genes: WEW_RS10635 or (WP_001265444.1 or WEW_RS10635)

11. UDP-N-acetylglucosamine acyltransferase, EC 2.3.1.129
   (R)-3-Hydroxytetradecanoyl-[acyl-carrier protein] + UDP-N-acetyl-alpha-D-glucosamine(2-) ⇌ acyl carrier protein + UDP-3-O-(3-hydroxytetradecanoyl)-N-acetylglucosamine  (cytosol)
   Genes: WEW_RS07865 or WP_000565966.1

12. UDP-N-acetylglucosamine 1-carboxyvinyltransferase (EC 2.5.1.7)
   Phosphoenolpyruvate + UDP-N-acetyl-alpha-D-glucosamine(2-) ⇌ hydrogenphosphate + UDP-N-acetyl-3-O-(1-carboxyvinyl)-D-glucosamine  (cytosol)
   Genes: WEW_RS06520 or WP_016159477.1

13. N-Acetylglucosamine-6-Phosphate Deacetylase, EC 3.5.1.25
   N-acetyl-D-glucosamine 6-phosphate(2-) + Water → Acetate + D-Glucosamine 6-phosphate  (cytosol)
   Genes: WEW_RS10270 or WP_000271177.1

14. Glucosamine-6-Phosphate Deaminase, EC 3.5.99.6
   D-Glucosamine 6-phosphate + Water → D-Fructose 6-phosphate + Ammonium  (cytosol)
   Genes: WP_016159719.1 or WP_001237072.1 or WEW_RS10275

15. Glutamine-Fructose-6-Phosphate Transaminase, EC 2.6.1.16
   D-Fructose 6-phosphate + L-glutamine → D-Glucosamine 6-phosphate + L-glutamate  (cytosol)
   Genes: 1169351.3.3637.peg

16. UDPglucosamine 4-epimerase
   UDP-glucosamine ⇌ UDP-galactosamine  (cytosol)
   Genes: WEW_RS10635 or WP_001265444.1

17. Hexokinase (D-Glucosamine:ATP), EC 2.7.1.1, 2.7.1.8
   ATP + D-Glucosamine → ADP + D-Glucosamine 6-phosphate + proton  (cytosol)
   Genes: WP_016158627.1 or WEW_RS14825

18. UDPgalactopyranose mutase, EC 5.4.99.9
   UDP-D-galactose(2-) → UDP-D-galacto-1,4-furanose  (cytosol)
   Genes: WP_016159823.1 or WEW_RS02645